# Glycine, serine and threonine metabolism - Sulfurospirillum sp. hDNRA2
KEGG pathway sulh00260
Organism: Sulfurospirillum sp. hDNRA2 (Prokaryotes > Bacteria > Campylobacterota > Sulfurospirillum)
Projected from a reference pathway through KEGG orthologs, so not all of it need apply to this organism.
Only part of this genome's gene assignments is listed here.
Class: Metabolism > Amino acid metabolism

[Reactions]
- L-Serine => Pyruvate. L-Serine <=> Pyruvate + Ammonia (R00220, EC 4.3.1.19). Catalysed by threonine dehydratase: ilvA (NL930_06450).
- L-Threonine => 2-Oxobutanoate. L-Threonine <=> 2-Oxobutanoate + Ammonia (R00996, EC 4.3.1.19). Catalysed by threonine dehydratase: ilvA.
